SRR9220622.asm1 (Gibbons-Lab/2021_microbiome_course_data): Propanoate metabolism
Organism: an organism or community that the file does not name
5 reactions and 4 genes.
The model file names no subsystems; reactions are grouped by the subsystem or pathway that their identifiers have in BiGG, VMH, KEGG or MetaCyc, so a group may be only a fragment of its pathway.

- ATP + CoA + Propionate (n-C3:0) → AMP + Propanoyl-CoA + Diphosphate in the cytosol. Acetyl-CoA synthase (propionate) (EC 6.2.1.17), encoded by k141_181_153 or k141_272_33 or k141_449_55.
- CoA + Propionyladenylate ⇌ AMP + Propanoyl-CoA in the cytosol. PACPT_1, encoded by k141_449_55.
- ATP + Bicarbonate + Propanoyl-CoA → ADP + H+ + (S)-Methylmalonyl-CoA + Phosphate in the cytosol. Propionyl-CoA carboxylase (EC 6.4.1.3), encoded by k141_50_71.
- ATP + Propionate (n-C3:0) ⇌ Propionyladenylate + Diphosphate in the cytosol. APAT_1, encoded by k141_449_55.
- CoA + (S)-Methylmalonate semialdehyde + NAD+ → CO2 + NADH + Propanoyl-CoA in the cytosol. (S)-Methylmalonate semialdehyde:NAD+ oxidoreductase (CoA-propanoylating) (EC 1.2.1.27), no gene assigned.